EMBL GEMs Arthrobacter crystallopoietes DSM 20117: Cell Envelope Biosynthesis
Organism: Arthrobacter crystallopoietes DSM 20117
85 reactions and 40 genes.
The model file names no subsystems; reactions are grouped by the subsystem or pathway that their identifiers have in BiGG, VMH, KEGG or MetaCyc, so a group may be only a fragment of its pathway.

reaction | equation | compartment | EC | gene rule | PMID
3OAR40: 3-oxoacyl-[acyl-carrier-protein] reductase (n-C4:0) | Acetoacetyl-ACP + H+ + Nicotinamide adenine dinucleotide phosphate - reduced <=> (3R)-3-Hydroxyacyl-[acyl-carrier protein] + Nicotinamide adenine dinucleotide phosphate | cytosol | 1.1.1.100 | WP_074700648.1 or WP_074701004.1 or WP_074702414.1 or WP_074702991.1 | -
3HAD40: 3-hydroxyacyl-[acyl-carrier-protein] dehydratase (n-C4:0) | (3R)-3-Hydroxyacyl-[acyl-carrier protein] => But-2-enoyl-[acyl-carrier protein] + H2O | cytosol | 4.2.1.58 | - | -
EAR40y: Enoyl-[acyl-carrier-protein] reductase (NADPH) (n-C4:0) | But-2-enoyl-[acyl-carrier protein] + H+ + Nicotinamide adenine dinucleotide phosphate - reduced => Butyryl-ACP (n-C4:0ACP) + Nicotinamide adenine dinucleotide phosphate | cytosol | 2.3.1.86 | - | -
3OAS60: 3-oxoacyl-[acyl-carrier-protein] synthase (n-C6:0) | Butyryl-ACP (n-C4:0ACP) + H+ + Malonyl-[acyl-carrier protein] => 3-Oxohexanoyl-[acyl-carrier protein] + Acyl carrier protein + CO2 | cytosol | 2.3.1.86 | WP_083339835.1 | -
3OAR60: 3-oxoacyl-[acyl-carrier-protein] reductase (n-C6:0) | 3-Oxohexanoyl-[acyl-carrier protein] + H+ + Nicotinamide adenine dinucleotide phosphate - reduced <=> (R)-3-Hydroxyhexanoyl-[acyl-carrier protein] + Nicotinamide adenine dinucleotide phosphate | cytosol | 2.3.1.86 | WP_074700648.1 or WP_074701004.1 or WP_074702414.1 or WP_074702991.1 | -
AACPS1: Acyl-[acyl-carrier-protein] synthetase (n-C14:0) | Acyl carrier protein + ATP + Tetradecanoate (n-C14:0) => AMP + Myristoyl-ACP (n-C14:0ACP) + Diphosphate | cytosol | 6.2.1.20 | WP_074702026.1 or WP_083339721.1 | -
3OAS160: 3-oxoacyl-[acyl-carrier-protein] synthase (n-C16:0) | H+ + Malonyl-[acyl-carrier protein] + Myristoyl-ACP (n-C14:0ACP) => 3-Oxohexadecanoyl-[acyl-carrier protein] + Acyl carrier protein + CO2 | cytosol | 2.3.1.86 | WP_083339835.1 | -
3OAR160: 3-oxoacyl-[acyl-carrier-protein] reductase (n-C16:0) | 3-Oxohexadecanoyl-[acyl-carrier protein] + H+ + Nicotinamide adenine dinucleotide phosphate - reduced <=> R-3-hydroxypalmitoyl-[acyl-carrier protein] + Nicotinamide adenine dinucleotide phosphate | cytosol | 2.3.1.86 | WP_074700648.1 or WP_074701004.1 or WP_074702414.1 or WP_074702991.1 | -
3HAD160: 3-hydroxyacyl-[acyl-carrier-protein] dehydratase (n-C16:0) | R-3-hydroxypalmitoyl-[acyl-carrier protein] => H2O + Trans-Hexadec-2-enoyl-[acyl-carrier protein] | cytosol | 4.2.1.59 | - | -
EAR160x: Enoyl-[acyl-carrier-protein] reductase (NADH) (n-C16:0) | H+ + Nicotinamide adenine dinucleotide - reduced + Trans-Hexadec-2-enoyl-[acyl-carrier protein] => Nicotinamide adenine dinucleotide + Palmitoyl-ACP (n-C16:0ACP) | cytosol | 1.3.1.9 | - | -
3OAS180: 3-oxoacyl-[acyl-carrier-protein] synthase (n-C18:0) | H+ + Malonyl-[acyl-carrier protein] + Palmitoyl-ACP (n-C16:0ACP) => 3-Oxooctadecanoyl-[acyl-carrier protein] + Acyl carrier protein + CO2 | cytosol | 2.3.1.41 | WP_083339835.1 | -
3OAR180: 3-oxoacyl-[acyl-carrier-protein] reductase (n-C18:0) | 3-Oxooctadecanoyl-[acyl-carrier protein] + H+ + Nicotinamide adenine dinucleotide phosphate - reduced <=> (R)-3-Hydroxyoctadecanoyl-[acyl-carrier protein] + Nicotinamide adenine dinucleotide phosphate | cytosol | 1.1.1.100 | WP_074700648.1 or WP_074701004.1 or WP_074702414.1 or WP_074702991.1 | -
3HAD180: 3-hydroxyacyl-[acyl-carrier-protein] dehydratase (n-C18:0) | (R)-3-Hydroxyoctadecanoyl-[acyl-carrier protein] => H2O + Trans-octadec-2-enoyl-[acyl-carrier protein] | cytosol | 4.2.1.61 | - | -
EAR180x: Enoyl-[acyl-carrier-protein] reductase (NADH) (n-C18:0) | H+ + Nicotinamide adenine dinucleotide - reduced + Trans-octadec-2-enoyl-[acyl-carrier protein] => Nicotinamide adenine dinucleotide + Octadecanoyl-ACP (n-C18:0ACP) | cytosol | 1.3.1.9 | - | -
AACPS2: Acyl-[acyl-carrier-protein] synthetase  (n-C14:1) | Acyl carrier protein + ATP + Tetradecenoate (n-C14:1) => AMP + Diphosphate + Cis-tetradec-7-enoyl-[acyl-carrier protein] (n-C14:1) | cytosol | 6.2.1.20 | WP_074702026.1 or WP_083339721.1 | -
3OAS161: 3-oxoacyl-[acyl-carrier-protein] synthase (n-C16:1) | H+ + Malonyl-[acyl-carrier protein] + Cis-tetradec-7-enoyl-[acyl-carrier protein] (n-C14:1) => 3-oxo-cis-palm-9-eoyl-[acyl-carrier protein] + Acyl carrier protein + CO2 | cytosol | 2.3.1.41 | WP_083339835.1 | -
3OAR161: 3-oxoacyl-[acyl-carrier-protein] reductase (n-C16:1) | 3-oxo-cis-palm-9-eoyl-[acyl-carrier protein] + H+ + Nicotinamide adenine dinucleotide phosphate - reduced => (R)-3-hydroxy-cis-palm-9-eoyl-[acyl-carrier protein] + Nicotinamide adenine dinucleotide phosphate | cytosol | 1.1.1.100 | WP_074700648.1 or WP_074701004.1 or WP_074702414.1 or WP_074702991.1 | -
3HAD161: 3-hydroxyacyl-[acyl-carrier-protein] dehydratase (n-C16:1) | (R)-3-hydroxy-cis-palm-9-eoyl-[acyl-carrier protein] => H2O + Trans-3-cis-9-palmitoleoyl-[acyl-carrier protein] | cytosol | 4.2.1.61 | - | -
EAR161x: Enoyl-[acyl-carrier-protein] reductase (NADH) (n-C16:1) | H+ + Nicotinamide adenine dinucleotide - reduced + Trans-3-cis-9-palmitoleoyl-[acyl-carrier protein] => Cis-hexadec-9-enoyl-[acyl-carrier protein] (n-C16:1) + Nicotinamide adenine dinucleotide | cytosol | 1.3.1.9 | - | -
3OAS181: 3-oxoacyl-[acyl-carrier-protein] synthase (n-C18:1) | H+ + Cis-hexadec-9-enoyl-[acyl-carrier protein] (n-C16:1) + Malonyl-[acyl-carrier protein] => 3-oxo-cis-vacc-11-enoyl-[acyl-carrier protein] + Acyl carrier protein + CO2 | cytosol | 2.3.1.179 | WP_083339835.1 | -
3OAR181: 3-oxoacyl-[acyl-carrier-protein] reductase (n-C18:1) | 3-oxo-cis-vacc-11-enoyl-[acyl-carrier protein] + H+ + Nicotinamide adenine dinucleotide phosphate - reduced => (R)-3-hydroxy-cis-vacc-11-enoyl-[acyl-carrier protein] + Nicotinamide adenine dinucleotide phosphate | cytosol | 1.1.1.100 | WP_074700648.1 or WP_074701004.1 or WP_074702414.1 or WP_074702991.1 | -
3HAD181: 3-hydroxyacyl-[acyl-carrier-protein] dehydratase (n-C18:1) | (R)-3-hydroxy-cis-vacc-11-enoyl-[acyl-carrier protein] => H2O + Trans-3-cis-11-vacceoyl-[acyl-carrier protein] | cytosol | 4.2.1.61 | - | -
EAR181x: Enoyl-[acyl-carrier-protein] reductase (NADH) (n-C18:1) | H+ + Nicotinamide adenine dinucleotide - reduced + Trans-3-cis-11-vacceoyl-[acyl-carrier protein] => Nicotinamide adenine dinucleotide + Cis-octadec-11-enoyl-[acyl-carrier protein] (n-C18:1) | cytosol | 1.3.1.9 | - | -
AACPS3: Acyl-[acyl-carrier-protein] synthetase  (n-C16:0) | Acyl carrier protein + ATP + Hexadecanoate (n-C16:0) => AMP + Palmitoyl-ACP (n-C16:0ACP) + Diphosphate | cytosol | 6.2.1.20 | WP_074702026.1 or WP_083339721.1 | -
AACPS4: Acyl-[acyl-carrier-protein] synthetase  (n-C16:1) | Acyl carrier protein + ATP + Hexadecenoate (n-C16:1) => AMP + Cis-hexadec-9-enoyl-[acyl-carrier protein] (n-C16:1) + Diphosphate | cytosol | - | WP_074702026.1 or WP_083339721.1 | -
AACPS5: Acyl-[acyl-carrier-protein] synthetase  (n-C18:1) | Acyl carrier protein + ATP + Octadecenoate (n-C18:1) => AMP + Cis-octadec-11-enoyl-[acyl-carrier protein] (n-C18:1) + Diphosphate | cytosol | - | WP_074702026.1 or WP_083339721.1 | -
AACPS6: Acyl-[acyl-carrier-protein] synthetase  (n-C18:0) | Acyl carrier protein + ATP + Octadecanoate (n-C18:0) => AMP + Octadecanoyl-ACP (n-C18:0ACP) + Diphosphate | cytosol | 6.2.1.20 | WP_074702026.1 or WP_083339721.1 | -
AACPS7: Acyl-[acyl-carrier-protein] synthetase  (n-C12:0) | Acyl carrier protein + ATP + Dodecanoate (n-C12:0) => AMP + Dodecanoyl-ACP (n-C12:0ACP) + Diphosphate | cytosol | 6.2.1. | WP_074702026.1 or WP_083339721.1 | -
3OAS140: 3-oxoacyl-[acyl-carrier-protein] synthase (n-C14:0) | Dodecanoyl-ACP (n-C12:0ACP) + H+ + Malonyl-[acyl-carrier protein] => 3-Oxotetradecanoyl-[acyl-carrier protein] + Acyl carrier protein + CO2 | cytosol | 2.3.1.86 | WP_083339835.1 | -
3OAR140: 3-oxoacyl-[acyl-carrier-protein] reductase (n-C14:0) | 3-Oxotetradecanoyl-[acyl-carrier protein] + H+ + Nicotinamide adenine dinucleotide phosphate - reduced <=> (R)-3-Hydroxytetradecanoyl-[acyl-carrier protein] + Nicotinamide adenine dinucleotide phosphate | cytosol | 2.3.1.86 | WP_074700648.1 or WP_074701004.1 or WP_074702414.1 or WP_074702991.1 | -
AACPS8: Acyl-[acyl-carrier-protein] synthetase  (n-C10:0) | Acyl carrier protein + ATP + Decanoate (n-C10:0) => AMP + Decanoyl-ACP (n-C10:0ACP) + Diphosphate | cytosol | 6.2.1.20 | WP_074702026.1 or WP_083339721.1 | -
3OAS120: 3-oxoacyl-[acyl-carrier-protein] synthase (n-C12:0) | Decanoyl-ACP (n-C10:0ACP) + H+ + Malonyl-[acyl-carrier protein] => 3-Oxododecanoyl-[acyl-carrier protein] + Acyl carrier protein + CO2 | cytosol | 2.3.1.86 | WP_083339835.1 | -
3OAR120: 3-oxoacyl-[acyl-carrier-protein] reductase (n-C12:0) | 3-Oxododecanoyl-[acyl-carrier protein] + H+ + Nicotinamide adenine dinucleotide phosphate - reduced <=> (R)-3-Hydroxydodecanoyl-[acyl-carrier protein] + Nicotinamide adenine dinucleotide phosphate | cytosol | 2.3.1.86 | WP_074700648.1 or WP_074701004.1 or WP_074702414.1 or WP_074702991.1 | -
AACPS9: Acyl-[acyl-carrier-protein] synthetase  (n-C8:0) | Acyl carrier protein + ATP + Octanoate (n-C8:0) => AMP + Octanoyl-ACP (n-C8:0ACP) + Diphosphate | cytosol | 6.2.1. | WP_074702026.1 or WP_083339721.1 | -
3OAS100: 3-oxoacyl-[acyl-carrier-protein] synthase (n-C10:0) | H+ + Malonyl-[acyl-carrier protein] + Octanoyl-ACP (n-C8:0ACP) => 3-Oxodecanoyl-[acyl-carrier protein] + Acyl carrier protein + CO2 | cytosol | 2.3.1.86 | WP_083339835.1 | -
3OAR100: 3-oxoacyl-[acyl-carrier-protein] reductase (n-C10:0) | 3-Oxodecanoyl-[acyl-carrier protein] + H+ + Nicotinamide adenine dinucleotide phosphate - reduced <=> (R)-3-Hydroxydecanoyl-[acyl-carrier protein] + Nicotinamide adenine dinucleotide phosphate | cytosol | 2.3.1.86 | WP_074700648.1 or WP_074701004.1 or WP_074702414.1 or WP_074702991.1 | -
ALAALAr: D-alanine-D-alanine ligase (reversible) | 2 D-Alanine + ATP <=> ADP + D-Alanyl-D-alanine + H+ + Phosphate | cytosol | 6.3.2.4 | WP_074702004.1 | -
UGMDDS: UDP-N-acetylmuramoyl-L-alanyl-D-glutamyl-meso-2,6-diaminopimeloyl-D-alanyl-D-alanine synthetase | D-Alanyl-D-alanine + ATP + UDP-N-acetylmuramoyl-L-alanyl-D-gamma-glutamyl-meso-2,6-diaminopimelate => ADP + H+ + Phosphate + UDP-N-acetylmuramoyl-L-alanyl-D-glutamyl-meso-2,6-diaminopimeloyl-D-alanyl-D-alanine | cytosol | 6.3.2.10 | - | -
PAPPT3: Phospho-N-acetylmuramoyl-pentapeptide-transferase (meso-2,6-diaminopimelate) | Undecaprenyl phosphate + UDP-N-acetylmuramoyl-L-alanyl-D-glutamyl-meso-2,6-diaminopimeloyl-D-alanyl-D-alanine => Undecaprenyl-diphospho-N-acetylmuramoyl-L-alanyl-D-glutamyl-meso-2,6-diaminopimeloyl-D-alanyl-D-alanine + UMP | cytosol | 2.7.8.13 | WP_074702612.1 | -
UAGPT3: UDP-N-acetylglucosamine-N-acetylmuramyl-(pentapeptide)pyrophosphoryl-undecaprenol N-acetylglucosamine transferase | UDP-N-acetyl-D-glucosamine + Undecaprenyl-diphospho-N-acetylmuramoyl-L-alanyl-D-glutamyl-meso-2,6-diaminopimeloyl-D-alanyl-D-alanine => H+ + Undecaprenyl-diphospho-N-acetylmuramoyl-(N-acetylglucosamine)-L-ala-D-glu-meso-2,6-diaminopimeloyl-D-ala-D-ala + UDP | cytosol | 2.4.1.227 | WP_074703441.1 | -
FACOAL100t2pp: Fatty-acid-CoA ligase (decanoate transport via vectoral Co-A coupling) | ATP [cytosol] + Coenzyme A [cytosol] + Decanoate (n-C10:0) [periplasm] + H+ [periplasm] => AMP [cytosol] + Decanoyl-CoA (n-C10:0CoA) [cytosol] + H+ [cytosol] + Diphosphate [cytosol] | several | - | WP_074699204.1 or WP_074700359.1 or WP_074700503.1 or WP_074700736.1 or WP_074700903.1 or WP_074703517.1 | -
FACOAE100: Fatty-acid-CoA thioesterase (decanoate) | Decanoyl-CoA (n-C10:0CoA) + H2O => Coenzyme A + Decanoate (n-C10:0) + H+ | cytosol | 3.1.2.2 | WP_074702134.1 | -
FACOAL120t2pp: Fatty-acid-CoA ligase (dodecanoate transport via vectoral Co-A coupling) | ATP [cytosol] + Coenzyme A [cytosol] + Dodecanoate (n-C12:0) [periplasm] + H+ [periplasm] => AMP [cytosol] + Dodecanoyl-CoA (n-C12:0CoA) [cytosol] + H+ [cytosol] + Diphosphate [cytosol] | several | - | WP_074699204.1 or WP_074700359.1 or WP_074700503.1 or WP_074700736.1 or WP_074700903.1 or WP_074703517.1 | -
FACOAE120: Fatty-acid-CoA thioesterase (dodecanoate) | Dodecanoyl-CoA (n-C12:0CoA) + H2O => Coenzyme A + Dodecanoate (n-C12:0) + H+ | cytosol | 3.1.2.2 | WP_074702134.1 | -
FACOAL140t2pp: Fatty-acid-CoA ligase (tetradecanoate transport via vectoral Co-A coupling) | ATP [cytosol] + Coenzyme A [cytosol] + H+ [periplasm] + Tetradecanoate (n-C14:0) [periplasm] => AMP [cytosol] + H+ [cytosol] + Diphosphate [cytosol] + Tetradecanoyl-CoA (n-C14:0CoA) [cytosol] | several | - | WP_074699204.1 or WP_074700359.1 or WP_074700503.1 or WP_074700736.1 or WP_074700903.1 or WP_074703517.1 | -
FACOAE140: Fatty-acid-CoA thioesterase (tetradecanoate) | H2O + Tetradecanoyl-CoA (n-C14:0CoA) => Coenzyme A + H+ + Tetradecanoate (n-C14:0) | cytosol | 3.1.2.2 | WP_074702134.1 or WP_074702215.1 | -
FACOAL141t2pp: Fatty-acid-CoA ligase (tetradecenoate transport via vectoral Co-A coupling) | ATP [cytosol] + Coenzyme A [cytosol] + H+ [periplasm] + Tetradecenoate (n-C14:1) [periplasm] => AMP [cytosol] + H+ [cytosol] + Diphosphate [cytosol] + Tetradecenoyl-CoA (n-C14:1CoA) [cytosol] | several | - | WP_074699204.1 or WP_074700359.1 or WP_074700503.1 or WP_074700903.1 or WP_074703517.1 | -
FACOAE141: Fatty-acid-CoA thioesterase (tetradecenoate) | H2O + Tetradecenoyl-CoA (n-C14:1CoA) => Coenzyme A + H+ + Tetradecenoate (n-C14:1) | cytosol | - | WP_074702134.1 | -
FACOAL160t2pp: Fatty-acid-CoA ligase (hexadecanoate transport via vectoral Co-A coupling) | ATP [cytosol] + Coenzyme A [cytosol] + H+ [periplasm] + Hexadecanoate (n-C16:0) [periplasm] => AMP [cytosol] + H+ [cytosol] + Palmitoyl-CoA (n-C16:0CoA) [cytosol] + Diphosphate [cytosol] | several | - | WP_074699204.1 or WP_074700359.1 or WP_074700503.1 or WP_074700736.1 or WP_074700903.1 or WP_074703517.1 | -
FACOAE160: Fatty-acid-CoA thioesterase (hexadecanoate) | H2O + Palmitoyl-CoA (n-C16:0CoA) => Coenzyme A + H+ + Hexadecanoate (n-C16:0) | cytosol | 3.1.2.22 | WP_074702134.1 or WP_074702215.1 | -
FACOAL161t2pp: Fatty-acid-CoA ligase (hexadecenoate transport via vectoral Co-A coupling) | ATP [cytosol] + Coenzyme A [cytosol] + H+ [periplasm] + Hexadecenoate (n-C16:1) [periplasm] => AMP [cytosol] + H+ [cytosol] + Hexadecenoyl-CoA (n-C16:1CoA) [cytosol] + Diphosphate [cytosol] | several | - | WP_074699204.1 or WP_074700359.1 or WP_074700503.1 or WP_074700903.1 or WP_074703517.1 | -
FACOAE161: Fatty-acid-CoA thioesterase (hexadecenoate) | H2O + Hexadecenoyl-CoA (n-C16:1CoA) => Coenzyme A + H+ + Hexadecenoate (n-C16:1) | cytosol | - | WP_074702134.1 or WP_074702215.1 | -
FACOAL180t2pp: Fatty-acid-CoA ligase (octadecanoate transport via vectoral Co-A coupling) | ATP [cytosol] + Coenzyme A [cytosol] + H+ [periplasm] + Octadecanoate (n-C18:0) [periplasm] => AMP [cytosol] + H+ [cytosol] + Diphosphate [cytosol] + Stearoyl-CoA (n-C18:0CoA) [cytosol] | several | - | WP_074699204.1 or WP_074700359.1 or WP_074700503.1 or WP_074700903.1 or WP_074703517.1 | -
FACOAE180: Fatty-acid-CoA thioesterase (octadecanoate) | H2O + Stearoyl-CoA (n-C18:0CoA) => Coenzyme A + H+ + Octadecanoate (n-C18:0) | cytosol | 3.1.2.2 | WP_074702134.1 | -
FACOAL181t2pp: Fatty-acid-CoA ligase (octadecenoate transport via vectoral Co-A coupling) | ATP [cytosol] + Coenzyme A [cytosol] + H+ [periplasm] + Octadecenoate (n-C18:1) [periplasm] => AMP [cytosol] + H+ [cytosol] + Octadecenoyl-CoA (n-C18:1CoA) [cytosol] + Diphosphate [cytosol] | several | - | WP_074699204.1 or WP_074700359.1 or WP_074700503.1 or WP_074700903.1 or WP_074703517.1 | -
FACOAE181: Fatty-acid-CoA thioesterase (octadecenoate) | H2O + Octadecenoyl-CoA (n-C18:1CoA) => Coenzyme A + H+ + Octadecenoate (n-C18:1) | cytosol | - | WP_074702134.1 | -
FACOAL60t2pp: Fatty-acid-CoA ligase (hexanoate transport via vectoral Co-A coupling) | ATP [cytosol] + Coenzyme A [cytosol] + H+ [periplasm] + Hexanoate (n-C6:0) [periplasm] => AMP [cytosol] + H+ [cytosol] + Hexanoyl-CoA (n-C6:0CoA) [cytosol] + Diphosphate [cytosol] | several | - | WP_074699204.1 or WP_074700359.1 or WP_074700503.1 or WP_074700736.1 or WP_074700903.1 or WP_074703517.1 | -
FACOAE60: Fatty-acid-CoA thioesterase (hexanoate) | H2O + Hexanoyl-CoA (n-C6:0CoA) => Coenzyme A + H+ + Hexanoate (n-C6:0) | cytosol | - | WP_074702134.1 | -
FACOAL80t2pp: Fatty-acid-CoA ligase (octanoate transport via vectoral Co-A coupling) | ATP [cytosol] + Coenzyme A [cytosol] + H+ [periplasm] + Octanoate (n-C8:0) [periplasm] => AMP [cytosol] + H+ [cytosol] + Octanoyl-CoA (n-C8:0CoA) [cytosol] + Diphosphate [cytosol] | several | - | WP_074699204.1 or WP_074700359.1 or WP_074700503.1 or WP_074700736.1 or WP_074700903.1 or WP_074703517.1 | -
FACOAE80: Fatty-acid-CoA thioesterase (octanoate) | H2O + Octanoyl-CoA (n-C8:0CoA) => Coenzyme A + H+ + Octanoate (n-C8:0) | cytosol | - | WP_074702134.1 | -
G1PACT: Glucosamine-1-phosphate N-acetyltransferase | Acetyl-CoA + D-Glucosamine 1-phosphate => N-Acetyl-D-glucosamine 1-phosphate + Coenzyme A + H+ | cytosol | 2.3.1.157 | WP_083339904.1 | -
UAGDP: UDP-N-acetylglucosamine diphosphorylase | N-Acetyl-D-glucosamine 1-phosphate + H+ + UTP => Diphosphate + UDP-N-acetyl-D-glucosamine | cytosol | 2.7.7.23 | WP_083339904.1 | -
UAGCVT: UDP-N-acetylglucosamine 1-carboxyvinyltransferase | Phosphoenolpyruvate + UDP-N-acetyl-D-glucosamine => Phosphate + UDP-N-acetyl-3-O-(1-carboxyvinyl)-D-glucosamine | cytosol | 2.5.1.7 | WP_074701696.1 or WP_074701999.1 | -
UAPGR: UDP-N-acetylenolpyruvoylglucosamine reductase | H+ + Nicotinamide adenine dinucleotide phosphate - reduced + UDP-N-acetyl-3-O-(1-carboxyvinyl)-D-glucosamine => Nicotinamide adenine dinucleotide phosphate + UDP-N-acetylmuramate | cytosol | 1.3.1.98 | WP_074703292.1 | -
UAMAS: UDP-N-acetylmuramoyl-L-alanine synthetase | L-Alanine + ATP + UDP-N-acetylmuramate => ADP + H+ + Phosphate + UDP-N-acetylmuramoyl-L-alanine | cytosol | 6.3.2.8 | WP_074702609.1 | -
UAMAGS: UDP-N-acetylmuramoyl-L-alanyl-D-glutamate synthetase | ATP + D-Glutamate + UDP-N-acetylmuramoyl-L-alanine => ADP + H+ + Phosphate + UDP-N-acetylmuramoyl-L-alanyl-D-glutamate | cytosol | 6.3.2.9 | WP_074702611.1 | -
UAAGDS: UDP-N-acetylmuramoyl-L-alanyl-D-glutamyl-meso-2,6-diaminopimelate synthetase | Meso-2,6-Diaminoheptanedioate + ATP + UDP-N-acetylmuramoyl-L-alanyl-D-glutamate => ADP + H+ + Phosphate + UDP-N-acetylmuramoyl-L-alanyl-D-gamma-glutamyl-meso-2,6-diaminopimelate | cytosol | 6.3.2.13 | WP_074702221.1 or WP_074702613.1 | -
G1PCTYT: Alpha-D-glucose cytidylyltransferase | CTP + D-Glucose 1-phosphate + H+ <=> Diphosphate + CDP-glucose | cytosol | 2.7.7.33 | - | -
CDPGLC46DH: CDP glucose 4 6 dehydratase | CDP-glucose => H2O + CDP-4-dehydro-6-deoxy-D-glucose | cytosol | 4.2.1.45 | - | -
CDP4D6DGLCRx: CDP 4 dehydro 6 deoxyglucose reductase | H+ + Nicotinamide adenine dinucleotide - reduced + CDP-4-dehydro-6-deoxy-D-glucose => H2O + Nicotinamide adenine dinucleotide + CDP-4-dehydro-3-6-dideoxy-D-glucose | cytosol | - | - | -
CDPABEQS: CDP abequose synthase | H+ + Nicotinamide adenine dinucleotide - reduced + CDP-4-dehydro-3-6-dideoxy-D-glucose => Nicotinamide adenine dinucleotide + CDP-abequose | cytosol | - | - | -
G1PTT: Glucose-1-phosphate thymidylyltransferase | DTTP + D-Glucose 1-phosphate + H+ => DTDPglucose + Diphosphate | cytosol | 2.7.7.24 | WP_074699088.1 | -
TDPGDH: DTDPglucose 4,6-dehydratase | DTDPglucose => DTDP-4-dehydro-6-deoxy-D-glucose + H2O | cytosol | 4.2.1.46 | WP_074699087.1 or WP_074699182.1 or WP_074699569.1 or WP_074702099.1 | -
TDPDRE: DTDP-4-dehydrorhamnose 3,5-epimerase | DTDP-4-dehydro-6-deoxy-D-glucose => DTDP-4-dehydro-6-deoxy-L-mannose | cytosol | 5.1.3.13 | - | -
TDPDRR: DTDP-4-dehydrorhamnose reductase | DTDP-4-dehydro-6-deoxy-L-mannose + H+ + Nicotinamide adenine dinucleotide phosphate - reduced => DTDP-L-rhamnose + Nicotinamide adenine dinucleotide phosphate | cytosol | 1.1.1.133 | WP_074702833.1 | -
GALUi: UTP-glucose-1-phosphate uridylyltransferase (irreversible) | D-Glucose 1-phosphate + H+ + UTP => Diphosphate + UDPglucose | cytosol | 2.7.7.9 | WP_074701409.1 | -
UDPGD: UDPglucose 6-dehydrogenase | H2O + 2 Nicotinamide adenine dinucleotide + UDPglucose => 3 H+ + 2 Nicotinamide adenine dinucleotide - reduced + UDP-D-glucuronate | cytosol | 1.1.1.22 | WP_074698741.1 or WP_083339527.1 | -
GF6PTA: Glutamine-fructose-6-phosphate transaminase | D-Fructose 6-phosphate + L-Glutamine => D-Glucosamine 6-phosphate + L-Glutamate | cytosol | 2.6.1.16 | WP_074701341.1 | -
PGAMT: Phosphoglucosamine mutase | D-Glucosamine 1-phosphate <=> D-Glucosamine 6-phosphate | cytosol | 5.4.2.10 | - | -
GLUR: Glutamate racemase | D-Glutamate <=> L-Glutamate | cytosol | 5.1.1.3 | WP_074701714.1 | -
MI1PP: Myo-inositol 1-phosphatase | H2O + 1D-myo-Inositol 1-phosphate => Myo-Inositol + Phosphate | cytosol | 3.1.3.25 | - | -
OACT: O-antigen Acetyl-Transferase | Acetyl-CoA + Undecaprenyl diphosphate galactose-rhamnose-mannose-abequose => Coenzyme A + Undecaprenyl diphosphate galactose-rhamnose-mannose-abequose-acetyl | cytosol | - | - | -
UDCPDP: Undecaprenyl-diphosphatase | H2O + Undecaprenyl diphosphate => H+ + Phosphate + Undecaprenyl phosphate | cytosol | - | WP_074702383.1 | -
GDPMNP: GDP-mannose phyrophosphatase | GDP-D-mannose + H2O => GMP + 2 H+ + D-Mannose 1-phosphate | cytosol | 3.6.1.21 | - | -
MAN1PT2: Mannose-1-phosphate guanylyltransferase (GDP) | GDP + H+ + D-Mannose 1-phosphate => GDP-D-mannose + Phosphate | cytosol | 2.7.7.22 | WP_074699103.1 or WP_074699257.1 | -